FATTY ACID METABOLISM in an organism or community that the file does not name (part 3 of 7)
Subsystem of reduced_model_S19 (LewisLabUCSD/iCHO3K), a genome-scale metabolic model of an organism or community that the file does not name. It holds 1299 reactions and 130 genes.

- h2o + Lignoceroyl coenzyme A => H+ + CoA + lignoceric acid in the cytosol. acyl-CoA thioesterase (C24:0), encoded by Acot7 or Acot11 or Acot13 or LOC100773433 or Acot6.
- atp c10h12n5o13p3 + CoA + lignoceric acid => amp c10h12n5o7p + diphosphate + Lignoceroyl coenzyme A in the cytosol. fatty-acid--CoA ligase, encoded by Acsf3 or Slc27a1 or Acsbg2 or LOC100773414 or Slc27a2 or Slc27a3 or Slc27a4 or Slc27a5 or Slc27a6.
- H+ + malonyl coa c24h33n7o19p3s + heptadecanoyl coa => co2 + CoA + 3-oxononadecanoyl coenzyme a in the cytosol. Very-Long-Chain 3-Oxoacyl Coenzyme A Synthase, encoded by Elovl5 or Elovl1 or Elovl4 or Elovl3 or Elovl7 or LOC100763438 or Elovl2.
- H+ + NADPH + 3-oxononadecanoyl coenzyme a => NADP+ + 3-hydroxynonadecanoyl coenzyme a in the cytosol. Very-Long-Chain 3-Oxoacyl Coenzyme A Reductase, encoded by Hsd17b12.
- 3-hydroxynonadecanoyl coenzyme a => h2o + (2e)-nonadecenoyl coenzyme a in the cytosol. Very-Long-Chain (3R)-3-Hydroxyacyl Coenzyme A Dehydratase, encoded by Hacd3 or Higd2a or Hacd1 or Hacd4 or Hacd2.
- H+ + NADPH + (2e)-nonadecenoyl coenzyme a => NADP+ + nonadecanoyl coenzyme a in the cytosol. Very-Long-Chain Enoyl Coenzyme A Reductase, encoded by Tecr or Tecrl.
- atp c10h12n5o13p3 + CoA + nonadecanoic acid <=> amp c10h12n5o7p + diphosphate + nonadecanoyl coenzyme a in the cytosol. Long-Chain-Fatty-Acid Coenzyme A Ligase, encoded by Acsl4 or Acsbg1 or Acsl3 or Acsbg2 or Slc27a2 or Acsl1 or Acsl6 or Acsl5.
- h2o + nonadecanoyl coenzyme a => H+ + CoA + nonadecanoic acid in the cytosol. Palmitoyl Coenzyme A Hydrolase, encoded by LOC100753222 or LOC100753824 or Acot7 or Baat or LOC100756541 or Them5 or Them4 or LOC100772859 or LOC100773433 or LOC118238884.
- H+ + malonyl coa c24h33n7o19p3s + nonadecanoyl coenzyme a => co2 + CoA + 3-oxoheneicosanoyl coenzyme a in the cytosol. Very-Long-Chain 3-Oxoacyl Coenzyme A Synthase, encoded by Elovl5 or Elovl1 or Elovl4 or Elovl3 or Elovl7 or LOC100763438 or Elovl2.
- H+ + NADPH + 3-oxoheneicosanoyl coenzyme a => NADP+ + 3-hydroxyheneicosanoyl coenzyme a in the cytosol. Very-Long-Chain 3-Oxoacyl Coenzyme A Reductase, encoded by Hsd17b12.
- 3-hydroxyheneicosanoyl coenzyme a => h2o + (2e)-heneicosenoyl coenzyme a in the cytosol. Very-Long-Chain (3R)-3-Hydroxyacyl Coenzyme A Dehydratase, encoded by Hacd3 or Higd2a or Hacd1 or Hacd4 or Hacd2.
- H+ + NADPH + (2e)-heneicosenoyl coenzyme a => NADP+ + heneicosanoyl coenzyme a in the cytosol. Very-Long-Chain Enoyl Coenzyme A Reductase, encoded by Tecr or Tecrl.
- atp c10h12n5o13p3 + CoA + heneicosanoic acid <=> amp c10h12n5o7p + diphosphate + heneicosanoyl coenzyme a in the cytosol. Long-Chain-Fatty-Acid Coenzyme A Ligase, encoded by Acsl4 or Acsbg1 or Acsl3 or Acsbg2 or Slc27a2 or Acsl1 or Acsl6 or Acsl5.
- h2o + heneicosanoyl coenzyme a => H+ + CoA + heneicosanoic acid in the cytosol. Palmitoyl Coenzyme A Hydrolase, encoded by LOC100753222 or LOC100753824 or Acot7 or Baat or LOC100756541 or Them5 or Them4 or LOC100772859 or LOC100773433 or LOC118238884.
- CoA + heneicosanoylcarnitine <=> l-carnitine + heneicosanoyl coenzyme a in the cytosol. Carnitine O-Palmitoyltransferase, encoded by Cpt1a or Cpt1c or Cpt1b.
- arachidyl coenzyme a + l-carnitine <=> CoA + arachidyl carnitine in the cytosol. carnitine transferase, encoded by Cpt1c or Cpt1b or Cpt1a.
- arachidyl carnitine [cytosol] => arachidyl carnitine [mitochondrion]. transport into the mitochondria (carnitine), encoded by Slc25a20.
- CoA + arachidyl carnitine => l-carnitine + arachidyl coenzyme a in the mitochondrion. carnitine transferase, encoded by Cpt2.
- h2o + CoA + NAD+ + FAD + arachidyl coenzyme a => acetyl-coa + H+ + NADH + FADH2 + stearoyl-coa (n-c18:0coa) in the mitochondrion. Beta oxidation of long chain fatty acid, encoded by Acadm or Acadl or (Acadvl and Hadha and Hadhb and Decr1 and Eci1) or LOC100773350 or Eci2.
- h2o + CoA + NAD+ + FAD + stearoyl-coa (n-c18:0coa) => acetyl-coa + H+ + NADH + FADH2 + palmitoyl-coa (n-c16:0coa) in the mitochondrion. Beta oxidation of long chain fatty acid, encoded by Acadl and (Echs1 or Hadh or Hadha) and (Acaa2 or Hadhb).
- h2o + FAD + stearoyl-coa (n-c18:0coa) => FADH2 + 3-hydroxyoctadecanoyl-coa(4-) in the mitochondrion. Fatty Acid Beta Oxidation (C18->C18Oh), Mitochondrial, encoded by (Acadl or Acadvl) and Hadha.
- h2o + trans-octadec-2-enoyl-coa <=> 3-hydroxyoctadecanoyl-coa(4-) in the mitochondrion. 3-hydroxyacyl-CoA dehydratase (n-C18:0), encoded by Hadha.
- NAD+ + 3-hydroxyoctadecanoyl-coa(4-) => H+ + NADH + 3-oxooctadecanoyl-coa(4-) in the mitochondrion. 3-hydroxyacyl-CoA dehydrogenase (n-C18:0), encoded by Hadha or Hadh.
- CoA + 3-oxooctadecanoyl-coa(4-) => acetyl-coa + palmitoyl-coa (n-c16:0coa) in the mitochondrion. acetyl-CoA C-acyltransferase (n-C18:0), encoded by Acaa2 or Hadhb.
- 3-hydroxyoctadecanoyl-coa(4-) [mitochondrion] <=> 3-hydroxyoctadecanoyl-coa(4-) [cytosol]. Transport of (S)-3-Hydroxyoctadecanoyl Coenzyme A from Mitochondria into the Cytosol, encoded by Dbi.
- 3-hydroxyoctadecanoyl-coa(4-) => h2o + trans-octadec-2-enoyl-coa in the cytosol. Very-Long-Chain (3R)-3-Hydroxyacyl Coenzyme A Dehydratase, encoded by Hacd3 or Higd2a or Hacd1 or Hacd4 or Hacd2.
- h2o + trans-octadec-2-enoyl-coa => H+ + CoA + elaidic acid in the cytosol. acyl-CoA thioesterase (C18:12), encoded by Acot7 or Acot11 or Acot13 or Acot12 or Them4.
- atp c10h12n5o13p3 + CoA + elaidic acid => amp c10h12n5o7p + diphosphate + trans-octadec-2-enoyl-coa in the cytosol. fatty-acid--CoA ligase, encoded by Acsl1 or Acsl3 or Acsbg1 or Acsl4 or Acsl6 or LOC100772169 or Acsbg2 or Acsl5 or LOC100773414 or Slc27a3.
- l-carnitine + trans-octadec-2-enoyl-coa <=> CoA + elaidic carnitine in the cytosol. carnitine O-palmitoyltransferase, encoded by Cpt1c or Cpt1b or Cpt1a.
- elaidic carnitine [cytosol] => elaidic carnitine [mitochondrion]. transport into the mitochondria (carnitine), encoded by Slc25a20.
- CoA + elaidic carnitine => l-carnitine + trans-octadec-2-enoyl-coa in the mitochondrion. carnitine fatty-acyl transferase (elaidic carnitine), encoded by Cpt2.
- h2o + CoA + NAD+ + FAD + trans-octadec-2-enoyl-coa => acetyl-coa + H+ + NADH + FADH2 + 7e-hexadecenoyl coenzyme a in the mitochondrion. Beta oxidation fatty acid, encoded by (Acadl or Acadvl) and Hadha and Hadhb.
- h2o + CoA + NAD+ + FAD + 7e-hexadecenoyl coenzyme a => acetyl-coa + H+ + NADH + FADH2 + (5E)-tetradecenoyl-CoA in the mitochondrion. Beta oxidation fatty acid, encoded by (Acadvl or Acadl) and Hadha and Hadhb.
- h2o + CoA + NAD+ + FAD + (5E)-tetradecenoyl-CoA => acetyl-coa + H+ + NADH + FADH2 + (3e)c12:1 fatty acyl-coa, derived from c18:1 in the mitochondrion. Beta oxidation fatty acid, encoded by Acadl and Hadha and Hadhb.
- h2o + CoA + NAD+ + (3e)c12:1 fatty acyl-coa, derived from c18:1 => acetyl-coa + H+ + NADH + decanoyl-coa (n-c10:0coa) in the mitochondrion. Beta oxidation fatty acid, encoded by (Eci1 or LOC100773350 or Eci2) and Hadha and Hadhb.
- l-carnitine + 9e-octadecenoic acid <=> CoA + elaidic carnitine in the cytosol. Carnitine O-Palmitoyltransferase, encoded by Cpt1a or Cpt1c or Cpt1b.
- atp c10h12n5o13p3 + CoA + elaidic acid <=> amp c10h12n5o7p + diphosphate + 9e-octadecenoic acid in the cytosol. Long-Chain-Fatty-Acid Coenzyme A Ligase, encoded by Acsl4 or Acsbg1 or Acsl3 or Acsbg2 or Slc27a2 or Acsl1 or Acsl6 or Acsl5.
- h2o + 9e-octadecenoic acid => H+ + CoA + elaidic acid in the cytosol. Palmitoyl Coenzyme A Hydrolase, encoded by LOC100753222 or LOC100753824 or Acot7 or Baat or LOC100756541 or Them5 or Them4 or LOC100772859 or LOC100773433 or LOC118238884.
- FAD + stearoyl-coa (n-c18:0coa) => FADH2 + trans-octadec-2-enoyl-coa in the mitochondrion. acyl-CoA dehydrogenase (n-C18:0), encoded by Acadm or Acadl or Acadvl or Acad9.
- h2o + stearoyl-coa (n-c18:0coa) => CoA + H+ + octadecanoate (n-c18:0) in the mitochondrion. mitochondrial acyl-CoA thioesterase (C18:0) (EC 3.1.2.2), encoded by Acot7 or Acot12 or Acot9 or Acot13.
- FAD + arachidyl coenzyme a => FADH2 + trans-2-icosenoyl-CoA(4-) in the mitochondrion. acyl-CoA dehydrogenase (n-C20:0), encoded by Acadm or Acadl or Acadvl or Acad9.
- h2o + trans-2-icosenoyl-CoA(4-) <=> 3-hydroxyeicosanoyl-coa (4-) in the mitochondrion. 3-hydroxyacyl-CoA dehydratase (n-C20:0), encoded by Hadha.
- NAD+ + 3-hydroxyeicosanoyl-coa (4-) => H+ + NADH + 3-oxoicosanoyl-coa(4-) in the mitochondrion. 3-hydroxyacyl-CoA dehydrogenase (n-C20:0), encoded by Hadha or Hadh.
- CoA + 3-oxoicosanoyl-coa(4-) => acetyl-coa + stearoyl-coa (n-c18:0coa) in the mitochondrion. acetyl-CoA C-acyltransferase (n-C20:0), encoded by Acaa2 or Hadhb.
- h2o + arachidyl coenzyme a <=> CoA + H+ + arachidate in the mitochondrion. RE0577, encoded by LOC100772859 or Acot7.
- l-carnitine + dodecanoyl-coa (n-c12:0coa) <=> CoA + Lauroylcarnitine in the cytosol. Production of Dodecanoylcarnitine, encoded by Cpt1a or Cpt1b or Cpt1c.
- CoA + Lauroylcarnitine <=> l-carnitine + dodecanoyl-coa (n-c12:0coa) in the cytosol. Carnitine O-Palmitoyltransferase, encoded by Cpt1a or Cpt1c or Cpt1b.
- l-carnitine + palmitoyl-coa (n-c16:0coa) <=> CoA + L-Palmitoylcarnitine in the cytosol. production of Palmitoylcarnitine (EC 2.3.1.21), encoded by Cpt1c or Cpt1b or Cpt1a.
- L-Palmitoylcarnitine [cytosol] => L-Palmitoylcarnitine [mitochondrion]. C160 transport into the mitochondria, encoded by Slc25a20.
- l-carnitine + hexadec-2-enoyl-CoA <=> CoA + Hexadecenoyl carnitine in the cytosol. Palmitoyl-CoA:L-carnitine O-palmitoyltransferase Fatty acid metabolism EC:2.3.1.21, encoded by Cpt1c or Cpt1b or Cpt1a.
- Hexadecenoyl carnitine [cytosol] => Hexadecenoyl carnitine [mitochondrion]. C161 transport into the mitochondria, encoded by Slc25a20.
- CoA + Hexadecenoyl carnitine => l-carnitine + hexadec-2-enoyl-CoA in the mitochondrion. transport of Hexadecenoyl-CoA into mitochondrial matrix, encoded by Cpt2.
- l-carnitine + trans-hexadec-2-enoyl-coa <=> CoA + trans-hexadec-2-enoyl carnitine in the cytosol. carnitine O-palmitoyltransferase, encoded by Cpt1c or Cpt1b or Cpt1a.
- trans-hexadec-2-enoyl carnitine [cytosol] => trans-hexadec-2-enoyl carnitine [mitochondrion]. C161 transport into the mitochondria, encoded by Slc25a20.
- CoA + trans-hexadec-2-enoyl carnitine => l-carnitine + trans-hexadec-2-enoyl-coa in the mitochondrion. C161 transport into the mitochondria, encoded by Cpt2.
- l-carnitine + 7z-hexadecenoyl coenzyme a <=> CoA + trans-hexadec-2-enoyl carnitine in the cytosol. Carnitine O-Palmitoyltransferase, encoded by Cpt1a or Cpt1c or Cpt1b.
- l-carnitine + stearoyl-coa (n-c18:0coa) <=> CoA + stearoylcarnitine in the cytosol. production of stearoylcarnitine, encoded by Cpt1c or Cpt1b or Cpt1a.
- stearoylcarnitine [cytosol] => stearoylcarnitine [mitochondrion]. C180 transport into the mitochondria, encoded by Slc25a20.
- CoA + stearoylcarnitine => l-carnitine + stearoyl-coa (n-c18:0coa) in the mitochondrion. carnitine O-stearoyl transferase, encoded by Cpt2.
- l-carnitine + octadecenoyl-coa (n-c18:1coa) <=> CoA + octadecenoyl carnitine in the cytosol. transport of Octadecenoyl-CoA into mitochondrial matrix, encoded by Cpt1c or Cpt1b or Cpt1a.
- octadecenoyl carnitine [cytosol] => octadecenoyl carnitine [mitochondrion]. C181 transport into the mitochondria, encoded by Slc25a20.
- CoA + octadecenoyl carnitine => l-carnitine + octadecenoyl-coa (n-c18:1coa) in the mitochondrion. transport of Octadecenoyl-CoA into mitochondrial matrix, encoded by Cpt2.
- h2o + CoA + NAD+ + FAD + octadecenoyl-coa (n-c18:1coa) => acetyl-coa + H+ + NADH + FADH2 + 7z-hexadecenoyl coenzyme a in the mitochondrion. Beta oxidation fatty acid, encoded by (Acadl or Acadvl) and Hadha and Hadhb.
- FAD + octadecenoyl-coa (n-c18:1coa) => FADH2 + (2E,9Z)-octadecadienoyl-CoA(4-) in the mitochondrion. Long-Chain-Acyl Coenzyme A Dehydrogenase, encoded by Acadl or Acad9.
- l-carnitine + 13z-octadecenoyl coenzyme a <=> CoA + octadecenoyl carnitine in the cytosol. Carnitine O-Palmitoyltransferase, encoded by Cpt1a or Cpt1c or Cpt1b.
- c20:4-coa + l-carnitine <=> CoA + c20:4 carnitine in the cytosol. carnitine C20:4 transferase, encoded by Cpt1c or Cpt1b or Cpt1a.
- c20:4 carnitine [cytosol] => c20:4 carnitine [mitochondrion]. arachidonic acid transport into the mitochondria, encoded by Slc25a20.
- CoA + c20:4 carnitine => c20:4-coa + l-carnitine in the mitochondrion. arachidonic acid transport into the mitochondria, encoded by Cpt2.
- cervonyl coenzyme a + l-carnitine <=> CoA + cervonyl carnitine in the cytosol. carnitine C22:6 transferase, encoded by Cpt1c or Cpt1b or Cpt1a.
- cervonyl carnitine [cytosol] => cervonyl carnitine [mitochondrion]. C226 transport into the mitochondria, encoded by Slc25a20.
- CoA + cervonyl carnitine => l-carnitine + cervonyl coenzyme a in the mitochondrion. C226 transport into the mitochondria, encoded by Cpt2.
- FAD + cervonyl coenzyme a => FADH2 + (2E,4Z,7Z,10Z,13Z,16Z,19Z)-docosaheptaenoyl-coenzyme A in the mitochondrion. acyl-CoA dehydrogenase (n-3,C22:6), encoded by Acadvl.
- h2o + (2E,4Z,7Z,10Z,13Z,16Z,19Z)-docosaheptaenoyl-coenzyme A <=> 3(s)-hydroxy-docosa-7,10,13,16-all-cis-tetraenoyl-coa in the mitochondrion. 3-hydroxyacyl-CoA dehydratase (n-3,C22:6), encoded by Hadha.
- NAD+ + 3(s)-hydroxy-docosa-7,10,13,16-all-cis-tetraenoyl-coa => H+ + NADH + (7Z,10Z,13Z,16Z)-3-oxodocosatetraenoyl-CoA(4-) in the mitochondrion. 3-hydroxyacyl-CoA dehydrogenase (n-3,C22:6), encoded by Hadha.
- CoA + (7Z,10Z,13Z,16Z)-3-oxodocosatetraenoyl-CoA(4-) => acetyl-coa + timnodonyl coenzyme a in the mitochondrion. acetyl-CoA C-acyltransferase (n-3,C22:6), encoded by Acaa2 or Hadhb.
- h2o + cervonyl coenzyme a => CoA + H+ + cervonic acid, c22:6 n-3 in the mitochondrion. acyl-coenzyme A thioesterase (n-C22:6CoA), encoded by Acot7 or Acot11 or Acot13 or Acot12 or Them4.
- 10 h2o + 10 CoA + 10 NAD+ + 4 FAD + cervonyl coenzyme a => 11 acetyl-coa + 10 H+ + 10 NADH + 4 FADH2 in the mitochondrion. Beta Oxidation of Long Chain Fatty Acid, encoded by Acads or Acadm.
- FAD + cervonyl coenzyme a => FADH2 + 2,4,7,10,13,16,19-docosaheptenoyl coenzyme a in the mitochondrion. Fatty Acid Beta Oxidation (C22:6->C22:7), Mitochondrial, encoded by Acadvl.
- H+ + NADPH + 2,4,7,10,13,16,19-docosaheptenoyl coenzyme a => NADP+ + 3,7,10,13,16,19-docosahexenoyl coenzyme a in the mitochondrion. Fatty Acid Beta Oxidation (C22:7->C22:6), Mitochondrial, encoded by Decr1.
- 3,7,10,13,16,19-docosahexenoyl coenzyme a => (2E,7Z,10Z,13Z,16Z,19Z)-docosahexaenoyl-coenzyme A in the mitochondrion. Isomerization (C22:6), Mitochondrial, encoded by Eci1.
- h2o + CoA + NAD+ + (2E,7Z,10Z,13Z,16Z,19Z)-docosahexaenoyl-coenzyme A => acetyl-coa + H+ + NADH + (5Z,8Z,11Z,14Z,17Z)-icosapentaenoyl-CoA(4-) in the mitochondrion. Fatty Acid Beta Oxidation (C22:6->C20:5), Mitochondrial, encoded by Acadvl and Hadha and Hadhb.
- h2o + (5Z,8Z,11Z,14Z,17Z)-icosapentaenoyl-CoA(4-) => CoA + H+ + 5,8,11,14,17-eicosapentenoic acid in the mitochondrion. Hydrolysis of 5, 8, 11, 14, 17-Eicosapentenoylcoa to 5, 8, 11, 14, 17-Eicosapentenoic Acid, encoded by LOC100753522 or Acot7 or LOC100761464 or Acot13.
- h2o + CoA + NAD+ + FAD + (5Z,8Z,11Z,14Z,17Z)-icosapentaenoyl-CoA(4-) => acetyl-coa + H+ + NADH + FADH2 + (3z,6z,9z,12z,15z)-octadecapentaenoyl-coa (c18:5 fatty acyl-coa, derived from c20:5) in the mitochondrion. Fatty Acid Beta Oxidation (C20:5->C18:5), Mitochondrial, encoded by Acadvl and Hadha and Hadhb.
- l-carnitine + clupanodonyl coa <=> CoA + clupanodonyl carnitine in the cytosol. carnitine O-palmitoyltransferase, encoded by Cpt1c or Cpt1b or Cpt1a.
- clupanodonyl carnitine [cytosol] => clupanodonyl carnitine [mitochondrion]. transport into the mitochondria (carnitine), encoded by Slc25a20.
- CoA + clupanodonyl carnitine => l-carnitine + clupanodonyl coa in the mitochondrion. carnitine transferase, encoded by Cpt2.
- FAD + clupanodonyl coa => FADH2 + 2-trans-7,10,13,16,19-all-cis-docosahexaenoyl-coa in the mitochondrion. acyl-CoA dehydrogenase (n-3,C22:5), encoded by Acadvl.
- h2o + 2-trans-7,10,13,16,19-all-cis-docosahexaenoyl-coa <=> 3(s)-hydroxy-docosa-7,10,13,16,19-all-cis-pentaenoyl-coa in the mitochondrion. 3-hydroxyacyl-CoA dehydratase (n-3,C22:5), encoded by Hadha.
- NAD+ + 3(s)-hydroxy-docosa-7,10,13,16,19-all-cis-pentaenoyl-coa => H+ + NADH + 3-oxo-docosa-7,10,13,16,19-all-cis-pentaenoyl-coa in the mitochondrion. 3-hydroxyacyl-CoA dehydrogenase (n-3,C22:5), encoded by Hadha.
- CoA + 3-oxo-docosa-7,10,13,16,19-all-cis-pentaenoyl-coa => acetyl-coa + timnodonyl coenzyme a in the mitochondrion. acetyl-CoA C-acyltransferase (n-3,C22:5), encoded by Acaa2 or Hadhb.
- 10 h2o + 10 CoA + 10 NAD+ + 5 FAD + clupanodonyl coa => 11 acetyl-coa + 10 H+ + 10 NADH + 5 FADH2 in the mitochondrion. Enoyl Coenzyme A Hydratase, encoded by Hsd17b10 or Acadvl or Acadl or Acadm or Echs1 or Hadhb or Acaa2 or Acad9.
- l-carnitine + dihomo-gamma-linolenyl coenzyme a <=> CoA + O-dihomo-gamma-linolenyl-L-carnitine in the cytosol. carnitine O-palmitoyltransferase, encoded by Cpt1c or Cpt1b or Cpt1a.
- O-dihomo-gamma-linolenyl-L-carnitine [cytosol] => O-dihomo-gamma-linolenyl-L-carnitine [mitochondrion]. transport into the mitochondria (carnitine), encoded by Slc25a20.
- CoA + O-dihomo-gamma-linolenyl-L-carnitine => l-carnitine + dihomo-gamma-linolenyl coenzyme a in the mitochondrion. carnitine fatty-acyl transferase (Dihomo-gamma-linolenyl carnitine), encoded by Cpt2.
- h2o + CoA + NAD+ + FAD + dihomo-gamma-linolenyl coenzyme a => acetyl-coa + H+ + NADH + FADH2 + gamma-linolenoyl-coa in the mitochondrion. Beta oxidation of fatty acid, encoded by (Acadvl or Acadl) and Hadha and Hadhb.
- FAD + dihomo-gamma-linolenyl coenzyme a => FADH2 + (2E,8Z,11Z,14Z)-icosatetraenoyl-CoA(4-) in the mitochondrion. acyl-CoA dehydrogenase (n-6,C20:3), encoded by Acadl or Acadvl or Acad9.
- l-carnitine + 4,8 dimethylnonanoyl-coa <=> CoA + 4,8 dimethylnonanoyl carnitine in the cytosol. carnitine O-palmitoyltransferase, encoded by Cpt1c or Cpt1b or Cpt1a.
- 4,8 dimethylnonanoyl carnitine [cytosol] => 4,8 dimethylnonanoyl carnitine [mitochondrion]. 4,8 dimethylnonanoyl crn transport, encoded by Slc25a20.
- CoA + 4,8 dimethylnonanoyl carnitine => l-carnitine + 4,8 dimethylnonanoyl-coa in the mitochondrion. carnitine fatty-acyl transferase (4,8 dimethylnonanoyl carnitine), encoded by Cpt2.
- 4,8 dimethylnonanoyl-coa <=> 4(s),8-dimethyl-nonanoyl-coa in the mitochondrion. alpha-Methylacyl-CoA racemase (dimethyl-nonanoyl-CoA), encoded by LOC100758278.
- FAD + 4(s),8-dimethyl-nonanoyl-coa => FADH2 + 4(r),8-dimethyl-trans-2-nonenoyl coenzyme a in the mitochondrion. acyl-CoA dehydrogenase (dimethyl-nonanoyl-CoA), encoded by Acadl or Acadvl or Acad9.
- h2o + 4(r),8-dimethyl-trans-2-nonenoyl coenzyme a <=> 3(s)-hydroxy-4(r),8-dimethyl-nonanoyl-coa in the mitochondrion. 3-hydroxyacyl-CoA dehydratase (dimethyl-nonanoyl-CoA), encoded by Hadha.
- NAD+ + 3(s)-hydroxy-4(r),8-dimethyl-nonanoyl-coa => H+ + NADH + 3-oxo-4(r),8-dimethyl-nonanoyl-coa in the mitochondrion. 3-hydroxyacyl-CoA dehydrogenase (dimethyl-nonanoyl-CoA), encoded by Hadha.
- CoA + 3-oxo-4(r),8-dimethyl-nonanoyl-coa => acetyl-coa + 2,6 dimethylheptanoyl-coa in the mitochondrion. acetyl-CoA C-acyltransferase (dimethyl-nonanoyl-CoA), encoded by Acaa2 or Hadhb.
- 2,6 dimethylheptanoyl-coa <=> 2(s),6-dimethyl-heptanoyl-coa in the mitochondrion. alpha-Methylacyl-CoA racemase (dimethyl-heptanoyl-CoA), encoded by LOC100758278.
- FAD + 2(s),6-dimethyl-heptanoyl-coa => FADH2 + 2,6-dimethyl-trans-2-heptenoyl coenzyme a in the mitochondrion. acyl-CoA dehydrogenase (dimethyl-heptanoyl-CoA), encoded by Acadl or Acadvl or Acad9.
- h2o + 2,6-dimethyl-trans-2-heptenoyl coenzyme a <=> 3(s)-hydroxy-2(s),6-dimethyl-heptanoyl-coa in the mitochondrion. 3-hydroxyacyl-CoA dehydratase (dimethyl-heptanoyl-CoA), encoded by Hadha.
- NAD+ + 3(s)-hydroxy-2(s),6-dimethyl-heptanoyl-coa => H+ + NADH + 3-oxo-(2s)-methylisocapryloyl-coa in the mitochondrion. 3-hydroxyacyl-CoA dehydrogenase (dimethyl-heptanoyl-CoA), encoded by Hadha.
- CoA + 3-oxo-(2s)-methylisocapryloyl-coa => propanoyl-coa + 4-methyl-pentanoyl-coa in the mitochondrion. acetyl-CoA C-acyltransferase (dimethyl-heptanoyl-CoA), encoded by Scp2 or Scp2d1.
- FAD + 4-methyl-pentanoyl-coa => FADH2 + 4-methyl-trans-2-pentenoyl coenzyme a in the mitochondrion. acyl-CoA dehydrogenase (methyl-pentanoyl-CoA), encoded by Acadl or Acadvl or Acad9.
- h2o + 4-methyl-trans-2-pentenoyl coenzyme a <=> 3(s)-hydroxy-4-methyl-pentanoyl-coa in the mitochondrion. 3-hydroxyacyl-CoA dehydratase (methyl-pentanoyl-CoA), encoded by Hadha.
- NAD+ + 3(s)-hydroxy-4-methyl-pentanoyl-coa => H+ + NADH + 3-oxo-4-methyl-pentanoyl-coa in the mitochondrion. 3-hydroxyacyl-CoA dehydrogenase (methyl-pentanoyl-CoA), encoded by Hadha.
- CoA + 3-oxo-4-methyl-pentanoyl-coa => acetyl-coa + isobutyryl-coa in the mitochondrion. acetyl-CoA C-acyltransferase (methyl-pentanoyl-CoA), encoded by Acaa2 or Hadhb.
- FAD + 4-methyl-pentanoyl coenzyme a <=> FADH2 + 4-methyl-trans-2-pentenoyl coenzyme a in the mitochondrion. RE3186M, encoded by Acadm or Acadl or Acadsb or Acad11.
- h2o + 4-methyl-trans-2-pentenoyl coenzyme a <=> 3(s)-hydroxy-4-methyl-pentanoyl coenzyme a in the mitochondrion. Enoyl Coenzyme A Hydratase, encoded by Echs1 or Hadha or Ehhadh.
- NAD+ + 3(s)-hydroxy-4-methyl-pentanoyl coenzyme a <=> H+ + NADH + 3-oxo-4-methyl-pentanoyl coenzyme a in the mitochondrion. 3-Hydroxyacyl Coenzyme A Dehydrogenase, encoded by Hadha or Ehhadh or Hadh or Hsd17b10 or Hadhb.
- CoA + 3-oxo-(2s)-methylisocapryloyl coenzyme a <=> propanoyl-coa + 4-methyl-pentanoyl coenzyme a in the mitochondrion. Acetyl Coenzyme A C-Acyltransferase, encoded by Scp2.
- FAD + 2(s),6-dimethyl-heptanoyl coenzyme a <=> FADH2 + 2,6-dimethyl-trans-2-heptenoyl coenzyme a in the mitochondrion. RE3185M, encoded by Acadm or Acadl or Acadsb or Acad11.
- h2o + 2,6-dimethyl-trans-2-heptenoyl coenzyme a <=> 3(s)-hydroxy-2(s),6-dimethyl-heptanoyl coenzyme a in the mitochondrion. Enoyl Coenzyme A Hydratase, encoded by Echs1 or Hadha or Ehhadh.
- NAD+ + 3(s)-hydroxy-2(s),6-dimethyl-heptanoyl coenzyme a <=> H+ + NADH + 3-oxo-(2s)-methylisocapryloyl coenzyme a in the mitochondrion. 3-Hydroxyacyl Coenzyme A Dehydrogenase, encoded by Hadha or Ehhadh or Hadh or Hsd17b10 or Hadhb.
- NAD+ + 3(s)-hydroxy-4(r),8-dimethyl-nonanoyl coenzyme a <=> H+ + NADH + 3-oxo-4(r),8-dimethyl-nonanoyl-coa in the mitochondrion. 3-Hydroxyacyl Coenzyme A Dehydrogenase, encoded by Hadha or Ehhadh or Hadh or Hsd17b10 or Hadhb.
- FAD + 4,8 dimethylnonanoyl-coa <=> FADH2 + 4(r),8-dimethyl-trans-2-nonenoyl coenzyme a in the mitochondrion. RE3184M, encoded by Acadm or Acadl or Acadsb or Acad11.
- h2o + 4(r),8-dimethyl-trans-2-nonenoyl coenzyme a <=> 3(s)-hydroxy-4(r),8-dimethyl-nonanoyl coenzyme a in the mitochondrion. Enoyl Coenzyme A Hydratase, encoded by Echs1 or Hadha or Ehhadh.
- h2o + CoA + NAD+ + FAD + 4,8 dimethylnonanoyl-coa => acetyl-coa + H+ + NADH + FADH2 + 2,6 dimethylheptanoyl-coa in the mitochondrion. Beta oxidation of long chain fatty acid, encoded by Acadm or Acadl or (Acadvl and Hadha and Hadhb and Decr1 and Eci1) or LOC100773350 or Eci2.
- FAD + 4,8 dimethylnonanoyl-coa => 2 H+ + FADH2 + 4(r),8-dimethyl-trans-2-nonenoyl coenzyme a in the mitochondrion. Medium-Chain Acyl Coenzyme A Dehydrogenase, encoded by Acadl or Acadm.
- l-carnitine + eicosatetranoyl coenzyme a <=> CoA + eicosatetranoyl carnitine in the cytosol. carnitine O-palmitoyltransferase, encoded by Cpt1c or Cpt1b or Cpt1a.
- eicosatetranoyl carnitine [cytosol] => eicosatetranoyl carnitine [mitochondrion]. transport into the mitochondria (carnitine), encoded by Slc25a20.
- CoA + eicosatetranoyl carnitine => l-carnitine + eicosatetranoyl coenzyme a in the mitochondrion. carnitine fatty-acyl transferase (eicosatetranoyl carnitine), encoded by Cpt2.
- FAD + eicosatetranoyl coenzyme a => FADH2 + eicosa-2e,8z,11z,14z,17z-pentaenoyl-coa in the mitochondrion. acyl-CoA dehydrogenase (n-3,C20:4), encoded by Acadvl.
- h2o + eicosa-2e,8z,11z,14z,17z-pentaenoyl-coa <=> 3(s)-hydroxy-all-cis-8,11,14,17-eicosatetraenoyl-coa in the mitochondrion. 3-hydroxyacyl-CoA dehydratase (n-3,C20:4), encoded by Hadha.
- NAD+ + 3(s)-hydroxy-all-cis-8,11,14,17-eicosatetraenoyl-coa => H+ + NADH + 3-oxo-eicosa-8,11,14,17-all-cis-tetraenoyl-coa in the mitochondrion. 3-hydroxyacyl-CoA dehydrogenase (n-3,C20:4), encoded by Hadha.
- CoA + 3-oxo-eicosa-8,11,14,17-all-cis-tetraenoyl-coa => acetyl-coa + stearidonyl coenzyme a in the mitochondrion. acetyl-CoA C-acyltransferase (n-3,C20:4), encoded by Acaa2 or Hadhb.
- h2o + CoA + NAD+ + FAD + eicosatetranoyl coenzyme a => acetyl-coa + H+ + NADH + FADH2 + stearidonyl coenzyme a in the mitochondrion. Beta Oxidation Fatty Acid, encoded by (Acadvl or Acadl) and Hadha and Hadhb.
- 9 h2o + 9 CoA + 9 NAD+ + 5 FAD + eicosatetranoyl coenzyme a => 10 acetyl-coa + 9 H+ + 9 NADH + 5 FADH2 in the mitochondrion. Enoyl Coenzyme A Hydratase, encoded by Hsd17b10 or Acadvl or Acadl or Acadm or Echs1 or Hadhb or Acaa2 or Acad9.
- l-carnitine + succinyl coenzyme a <=> CoA + succinyl carnitine in the cytosol. Succ->C4Dcc, encoded by Cpt1a or Cpt1b or Cpt1c.
- CoA + tridecanoylcarnitine <=> l-carnitine + tridecanoyl coenzyme a in the cytosol. Carnitine O-Palmitoyltransferase, encoded by Cpt1a or Cpt1c or Cpt1b.
- CoA + tetradecanoylcarnitine <=> l-carnitine + tetradecanoyl-coa (n-c14:0coa) in the cytosol. Carnitine O-Palmitoyltransferase, encoded by Cpt1a or Cpt1c or Cpt1b.
- 2 H+ + l-carnitine + 9e-tetradecenoyl coenzyme a <=> CoA + tetradecanoylcarnitine in the cytosol. Carnitine O-Palmitoyltransferase, encoded by Cpt1a or Cpt1c or Cpt1b.
- l-carnitine + tetradecanoyl-coa (n-c14:0coa) <=> CoA + tetradecanoylcarnitine in the cytosol. Production of Myristoylcarnitine, encoded by Cpt1b or Cpt1a or Cpt1c or Cpt2.
- tetradecanoylcarnitine [cytosol] => tetradecanoylcarnitine [mitochondrion]. transport into the mitochondria (carnitine), encoded by Slc25a20.
- l-carnitine + cis-7-tetradecenoyl-CoA <=> CoA + tetradecenoylcarnitine(7) in the cytosol. Carnitine O-Palmitoyltransferase, encoded by Cpt1a or Cpt1c or Cpt1b.
- l-carnitine + (5Z)-tetradecenoyl-CoA(4-) <=> CoA + tetradecenoylcarnitine(9) in the cytosol. Carnitine O-Palmitoyltransferase, encoded by Cpt1a or Cpt1c or Cpt1b.
- CoA + Vaccenyl carnitine <=> l-carnitine + cis-vaccenoyl CoA in the cytosol. Carnitine O-Palmitoyltransferase, encoded by Cpt1a or Cpt1c or Cpt1b.
- l-carnitine + (7Z)-octadecenoyl-CoA <=> CoA + octadecenoylcarnitine(11) in the cytosol. Carnitine O-Palmitoyltransferase, encoded by Cpt1a or Cpt1c or Cpt1b.
- CoA + nonadecanoylcarnitine <=> l-carnitine + nonadecanoyl coenzyme a in the cytosol. Carnitine O-Palmitoyltransferase, encoded by Cpt1a or Cpt1c or Cpt1b.
- l-carnitine + 13z-eicosenoyl coenzyme a <=> CoA + eicosenoylcarnitine(7) in the cytosol. Carnitine O-Palmitoyltransferase, encoded by Cpt1a or Cpt1c or Cpt1b.
- l-carnitine + 11-cis-eicosenoyl-coa <=> CoA + eicosenoylcarnitine(9) in the cytosol. Carnitine O-Palmitoyltransferase, encoded by Cpt1a or Cpt1c or Cpt1b.
- l-carnitine + 9z-eicosenoyl coenzyme a <=> CoA + eicosenoylcarnitine(11) in the cytosol. Carnitine O-Palmitoyltransferase, encoded by Cpt1a or Cpt1c or Cpt1b.
- l-carnitine + 8z,11z-eicosadienoyl coenzyme a <=> CoA + 8z,11z-eicosadienoylcarnitine in the cytosol. Carnitine O-Palmitoyltransferase, encoded by Cpt1a or Cpt1c or Cpt1b.
- l-carnitine + 5z,8z,11z-eicosatrienoyl coenzyme a <=> CoA + 5z,8z,11z-eicosatrienoylcarnitine in the cytosol. Carnitine O-Palmitoyltransferase, encoded by Cpt1a or Cpt1c or Cpt1b.
- CoA + docosanoylcarnitine <=> l-carnitine + docosanoyl coenzyme a in the cytosol. Carnitine O-Palmitoyltransferase, encoded by Cpt1a or Cpt1c or Cpt1b.
- l-carnitine + Docosenoyl-CoA <=> CoA + docosenoylcarnitine in the cytosol. Carnitine O-Palmitoyltransferase, encoded by Cpt1a or Cpt1c or Cpt1b.
- l-carnitine + 11z-docosenoyl coenzyme a <=> CoA + docosenoylcarnitine(11) in the cytosol. Carnitine O-Palmitoyltransferase, encoded by Cpt1a or Cpt1c or Cpt1b.
- CoA + octadecatrienoylcarnitine <=> l-carnitine + (9Z,12Z,15Z-Octadecatrienoyl) coenzyme A in the cytosol. Carnitine O-Palmitoyltransferase, encoded by Cpt1a or Cpt1c or Cpt1b.
- l-carnitine + 11z,14z,17z-eicosatrienoyl coenzyme a <=> CoA + 11z,14z,17z-eicosatrienoylcarnitine in the cytosol. Carnitine O-Palmitoyltransferase, encoded by Cpt1a or Cpt1c or Cpt1b.
- l-carnitine + 13z,16z,19z-docosatrienoyl coenzyme a <=> CoA + 13z,16z,19z-docosatrienoylcarnitine in the cytosol. Carnitine O-Palmitoyltransferase, encoded by Cpt1a or Cpt1c or Cpt1b.
- l-carnitine + all-cis-10,13,16,19-docosatetraenoyl-coa <=> CoA + 10z,13z,16z,19z-docosatetraenoylcarnitine in the cytosol. Carnitine O-Palmitoyltransferase, encoded by Cpt1a or Cpt1c or Cpt1b.
- l-carnitine + cis,cis-11,14-eicosadienoyl-coa <=> CoA + 11z,14z-eicosadienoylcarnitine in the cytosol. Carnitine O-Palmitoyltransferase, encoded by Cpt1a or Cpt1c or Cpt1b.
- l-carnitine + 13z,16z-docosadienoyl coenzyme a <=> H+ + CoA + 13z,16z-docosadienoylcarnitine in the cytosol. Carnitine O-Palmitoyltransferase, encoded by Cpt1a or Cpt1c or Cpt1b.
- l-carnitine + cis,cis,cis-10,13,16-docosatrienoyl-coa <=> CoA + 10z,13z,16z-docosatrienoylcarnitine in the cytosol. Carnitine O-Palmitoyltransferase, encoded by Cpt1a or Cpt1c or Cpt1b.
- l-carnitine + heptadecanoyl coa <=> CoA + heptadecanoyl carnitine in the cytosol. carnitine fatty-acyl transferase, encoded by Cpt1c or Cpt1b or Cpt1a.
- heptadecanoyl carnitine [cytosol] => heptadecanoyl carnitine [mitochondrion]. heptadecanoate transport into the mitochondria, encoded by Slc25a20.
- CoA + heptadecanoyl carnitine => l-carnitine + heptadecanoyl coa in the mitochondrion. heptadecanoate transport into the mitochondria, encoded by Cpt2.
- FAD + heptadecanoyl coa => FADH2 + (2e)-heptadecenoyl-coa in the mitochondrion. acyl-CoA dehydrogenase (n-C17:0), encoded by Acadm or Acadl or Acadvl or Acad9.
- h2o + (2e)-heptadecenoyl-coa => 3-hydroxyheptadecanoyl-coa in the mitochondrion. 3-hydroxyacyl-CoA dehydratase (n-C17:0), encoded by Hadha.
- NAD+ + 3-hydroxyheptadecanoyl-coa => H+ + NADH + 3-oxoheptadecanoyl-coa in the mitochondrion. 3-hydroxyacyl-CoA dehydrogenase (n-C17:0), encoded by Hsd17b10 or Hadha or Hadh.
- CoA + 3-oxoheptadecanoyl-coa => acetyl-coa + pentadecanoyl coenzyme a in the mitochondrion. acetyl-CoA C-acyltransferase (n-C17:0), encoded by Acaa2 or Hadhb.
- FAD + pentadecanoyl coenzyme a => FADH2 + (2e)-pentadecenoyl coenzyme a in the mitochondrion. acyl-CoA dehydrogenase (n-C15:0), encoded by Acadm or Acadl or Acadvl or Acad9.
- h2o + (2e)-pentadecenoyl coenzyme a => 3-hydroxypentadecanoyl coenzyme a in the mitochondrion. 3-hydroxyacyl-CoA dehydratase (n-C15:0), encoded by Hadha.
- NAD+ + 3-hydroxypentadecanoyl coenzyme a => H+ + NADH + 3-oxoisopentadecanoyl-CoA(4-) in the mitochondrion. 3-hydroxyacyl-CoA dehydrogenase (n-C15:0), encoded by Hadha or Hadh.
- CoA + 3-oxoisopentadecanoyl-CoA(4-) => acetyl-coa + tridecanoyl coenzyme a in the mitochondrion. acetyl-CoA C-acyltransferase (n-C15:0), encoded by Hadha or Hadhb or Acaa2.
- FAD + tridecanoyl coenzyme a => FADH2 + (2e)-tridecenoyl-coa in the mitochondrion. acyl-CoA dehydrogenase (n-C13:0), encoded by Acadm or Acadl or Acadvl or Acad9.
- h2o + (2e)-tridecenoyl-coa => 3-hydroxytridecanoyl-coa in the mitochondrion. 3-hydroxyacyl-CoA dehydratase (n-C13:0), encoded by Hadha or Echs1.
- NAD+ + 3-hydroxytridecanoyl-coa => H+ + NADH + 3-oxotridecanoyl-coa in the mitochondrion. 3-hydroxyacyl-CoA dehydrogenase (n-C13:0), encoded by Hsd17b10 or Hadha or Hadh.
- CoA + 3-oxotridecanoyl-coa => acetyl-coa + undecanoyl coenzyme a in the mitochondrion. acetyl-CoA C-acyltransferase (n-C13:0), encoded by Hadha or Hadhb or Acaa2.
- FAD + undecanoyl coenzyme a => FADH2 + (2e)-undecenoyl-coa in the mitochondrion. acyl-CoA dehydrogenase (n-C11:0), encoded by Acadm or Acadl or Acadvl or Acad9.
- h2o + (2e)-undecenoyl-coa => 3-hydroxyundecanoyl-coa in the mitochondrion. 3-hydroxyacyl-CoA dehydratase (n-C11:0), encoded by Hadha or Echs1.
- NAD+ + 3-hydroxyundecanoyl-coa => H+ + NADH + 3-oxoundecanoyl-coa in the mitochondrion. 3-hydroxyacyl-CoA dehydrogenase (n-C11:0), encoded by Hsd17b10 or Hadha or Hadh.
- CoA + 3-oxoundecanoyl-coa => acetyl-coa + nonanoyl coenzyme a in the mitochondrion. acetyl-CoA C-acyltransferase (n-C11:0), encoded by Acaa2 or Hadhb.
- FAD + nonanoyl coenzyme a => FADH2 + (2e)-nonenoyl-coa in the mitochondrion. acyl-CoA dehydrogenase (n-C9:0), encoded by Acadm or Acadl or Acadvl or Acad9.
- h2o + (2e)-nonenoyl-coa => (3R)-hydroxynonanoyl-CoA in the mitochondrion. 3-hydroxyacyl-CoA dehydratase (n-C9:0), encoded by Hadha.
- NAD+ + (3R)-hydroxynonanoyl-CoA => H+ + NADH + 3-oxononanoyl-coa in the mitochondrion. 3-hydroxyacyl-CoA dehydrogenase (n-C9:0), encoded by Hadha or Hadh.
- CoA + 3-oxononanoyl-coa => acetyl-coa + heptanoyl coenzyme a in the mitochondrion. acetyl-CoA C-acyltransferase (n-C9:0), encoded by Acaa2 or Hadhb.
- FAD + heptanoyl coenzyme a => FADH2 + (2e)-heptenoyl-coa in the mitochondrion. acyl-CoA dehydrogenase (n-C7:0), encoded by Acadm or Acadl or Acadvl or Acad9.
- h2o + (2e)-heptenoyl-coa => 3-hydroxyheptanoyl-coa in the mitochondrion. 3-hydroxyacyl-CoA dehydratase (n-C7:0), encoded by Hadha.
- NAD+ + 3-hydroxyheptanoyl-coa => H+ + NADH + 3-oxoheptanoyl-coa in the mitochondrion. 3-hydroxyacyl-CoA dehydrogenase (n-C7:0), encoded by Hadha or Hadh.
- CoA + 3-oxoheptanoyl-coa => acetyl-coa + pentanoyl coenzyme a in the mitochondrion. acetyl-CoA C-acyltransferase (n-C7:0), encoded by Acaa2 or Hadhb.
- FAD + pentanoyl coenzyme a => FADH2 + (2e)-pentenoyl-coa in the mitochondrion. acyl-CoA dehydrogenase (n-C5:0), encoded by Acadm or Acadl or Acadvl or Acad9.
- h2o + (2e)-pentenoyl-coa => (S)-3-hydroxypentanoyl-CoA in the mitochondrion. 3-hydroxyacyl-CoA dehydratase (n-C5:0), encoded by Hadha.
- NAD+ + (S)-3-hydroxypentanoyl-CoA => H+ + NADH + 3-oxopentanoyl-coa in the mitochondrion. 3-hydroxyacyl-CoA dehydrogenase (n-C5:0), encoded by Hadha or Hadh.
- CoA + 3-oxopentanoyl-coa => acetyl-coa + propanoyl-coa in the mitochondrion. acetyl-CoA C-acyltransferase (n-C5:0), encoded by Acaa2 or Hadhb.
- h2o + (2e)-heptadecenoyl-coa => 3-hydroxyheptadecanoyl-coa in the mitochondrion. Enoyl Coenzyme A Hydratase, encoded by Hadha or Echs1.
- h2o + CoA + NAD+ + FAD + heptadecanoyl coa => acetyl-coa + H+ + NADH + FADH2 + pentadecanoyl coenzyme a in the mitochondrion. Beta oxidation of long chain fatty acid (odd chain), encoded by (Acadl or Acadvl or Acad9) and Hadha and Hadhb.
- FAD + heptadecanoyl coa => FADH2 + trans-2-heptadecenoyl-CoA(4-) in the mitochondrion. Dehydrogenation of Heptadecanoyl Coa, encoded by Acadl.
- h2o + trans-2-heptadecenoyl-CoA(4-) => CoA + H+ + trans-delta-2-heptadecanoic acid in the mitochondrion. Hydrolysis of Heptadecenoyl Coa, encoded by LOC100753522 or Acot7 or LOC100761464 or Acot13.
- l-carnitine + 6Z,9Z-octadecadienoyl-CoA <=> CoA + linoelaidyl carnitine in the cytosol. carnitine O-palmitoyltransferase, encoded by Cpt1b or Cpt1a or Cpt1c.
- linoelaidyl carnitine [cytosol] => linoelaidyl carnitine [mitochondrion]. transport into the mitochondria (carnitine), encoded by Slc25a20.
- CoA + linoelaidyl carnitine => l-carnitine + 6Z,9Z-octadecadienoyl-CoA in the mitochondrion. carnitine transferase, encoded by Cpt2.
- FAD + 6Z,9Z-octadecadienoyl-CoA => FADH2 + trans,trans,trans-2,9,12-octadecatrienoyl-coa in the mitochondrion. acyl-CoA dehydrogenase (n-6,C18:2), encoded by Acadm or Acadl or Acadvl or Acad9.
- h2o + trans,trans,trans-2,9,12-octadecatrienoyl-coa => (3S)-3-Hydroxylinoleoyl-CoA in the mitochondrion. 3-hydroxyacyl-CoA dehydratase (n-6,C18:2), encoded by Hadha.
- NAD+ + (3S)-3-Hydroxylinoleoyl-CoA => H+ + NADH + 3-oxo-(9E,12E)-octadecadienoyl-CoA in the mitochondrion. 3-hydroxyacyl-CoA dehydrogenase (n-6,C18:2), encoded by Hsd17b10 or Hadha or Hadh.